Xenobiotic tolerance in an organism or community that the file does not name
Subsystem of SRR9220747.asm1 (Gibbons-Lab/2021_microbiome_course_data), a genome-scale metabolic model of an organism or community that the file does not name. It holds 10 reactions and 1 gene.
The model file names no subsystems; reactions are grouped by the subsystem or pathway that their identifiers have in BiGG, VMH, KEGG or MetaCyc, so a group may be only a fragment of its pathway.

reaction | equation | compartment | EC | gene rule | PMID
TNTR1: TNT nitroreductase 4 Hydroxylamino 2 6 dinitrotoluene | H+ + 2 NADPH + 2 4 6 Trinitrotoluene → 4 Hydroxylamino 2 6 dinitrotoluene + H2O + 2 NADP+ | cytosol | - | k141_3_18 | -
TNTHAC1: 2 4 6 dinitrotoluene meisenheimer dihydrideTNT derived hydroxylamines condensation | 4 Hydroxylamino 2 6 dinitrotoluene + 2 4 6 trinitrotoluene Meisenheimer dihydride complex → N N bis 3 5 dinitrotolyl amine + H2O + Nitrite | cytosol | - | none (spontaneous) | -
DNTAep: N N bis 3 5 dinitrotolyl  amine extrusion pump | N N bis 3 5 dinitrotolyl amine [cytosol] + H+ [periplasm] → N N bis 3 5 dinitrotolyl amine [extracellular space] + H+ [cytosol] | several | - | - | -
TNTR1x: TNT nitroreductase 4 Hydroxylamino 2 6 dinitrotoluene | H+ + 2 NADH + 2 4 6 Trinitrotoluene → 4 Hydroxylamino 2 6 dinitrotoluene + H2O + 2 NAD+ | cytosol | - | k141_3_18 | -
TNTR2: TNT nitroreductase 2 Hydroxylamino 4 6 dinitrotoluene | H+ + 2 NADPH + 2 4 6 Trinitrotoluene → 2 Hydroxylamino 4 6 dinitrotoluene + H2O + 2 NADP+ | cytosol | - | k141_3_18 | -
TNTHAC2: 2 4 6 dinitrotoluene meisenheimer dihydrideTNT derived hydroxylamines condensation | 2 Hydroxylamino 4 6 dinitrotoluene + 2 4 6 trinitrotoluene Meisenheimer dihydride complex → N 2 methyl 3 5 dinitrophenyl 4 methyl 3 5 dinitroaniline + H2O + Nitrite | cytosol | - | none (spontaneous) | -
MDNTHAep: N  2 methyl 3 5 dinitrophenyl  4 methyl 3 5 dinitroaniline extrusion pump | N 2 methyl 3 5 dinitrophenyl 4 methyl 3 5 dinitroaniline [cytosol] + H+ [periplasm] → N 2 methyl 3 5 dinitrophenyl 4 methyl 3 5 dinitroaniline [extracellular space] + H+ [cytosol] | several | - | - | -
TNTR2x: TNT nitroreductase 2 Hydroxylamino 4 6 dinitrotoluene | H+ + 2 NADH + 2 4 6 Trinitrotoluene → 2 Hydroxylamino 4 6 dinitrotoluene + H2O + 2 NAD+ | cytosol | - | k141_3_18 | -
TNTR3: TNT nitroreductase Meisenheimer monohydride complex forming | H+ + NADPH + 2 2 4 6 Trinitrotoluene → NADP+ + 2 2 4 6 Trinitrotoluene Meisenheimer monohydride complex | cytosol | - | k141_3_18 | -
TNTR4: TNT nitroreductase Meisenheimer dihydride complex forming | H+ + NADPH + 2 2 4 6 Trinitrotoluene Meisenheimer monohydride complex → NADP+ + 2 2 4 6 trinitrotoluene Meisenheimer dihydride complex | cytosol | - | k141_3_18 | -